AGORA2 Escherichia coli H252: Squalene and cholesterol synthesis
Organism: Escherichia coli H252
4 reactions and 7 genes.

1. Diphosphomevalonate Decarboxylase, Cytosol
   (R)-5-Diphosphomevalonate + ATP => ADP + CO2 + Isopentenyl diphosphate + phosphate  (cytosol)
   Genes: WP_000137653.1

2. Isopentenyl-Diphosphate D-Isomerase, EC 5.3.3.2
   Isopentenyl diphosphate <=> Dimethylallyl diphosphate  (cytosol)
   Genes: ERKG_RS13110 or WP_001192798.1

3. (2E,6E)-farnesyl-diphosphate diphosphate-lyase(alpha-farnesene-forming)
   Farnesyl diphosphate <=> alpha-Farnesene + Diphosphate  (cytosol)
   Genes: WP_001331783.1 or ERKG_RS15470

4. Mevalonate Kinase (ATP) Cytosol
   ATP + (R)-mevalonate => (R)-5-phosphonatomevalonate(3-) + ADP + H+  (cytosol)
   Genes: WP_001219315.1 or WP_000559088.1